One subsystem of EMBL GEMs Abiotrophia defectiva ATCC 49176, a genome-scale metabolic model of Abiotrophia defectiva ATCC 49176: 10 reactions and 8 genes.
The model file names no subsystems; reactions are grouped by the subsystem or pathway that their identifiers have in BiGG, VMH, KEGG or MetaCyc, so a group may be only a fragment of its pathway.

1. Acetyl-CoA C-acetyltransferase, EC 2.3.1.9
   2 Acetyl-CoA ⇌ Acetoacetyl-CoA + CoA  (cytosol)
   Genes: FOC79_RS02075

2. Acetyl-CoA C-acyltransferase (butanoyl-CoA) (r), EC 2.3.1.9
   Acetyl-CoA + Butanoyl-CoA ⇌ 3-Oxohexanoyl-CoA + CoA  (cytosol)
   Genes: FOC79_RS02075

3. Acetyl-CoA carboxylase, EC 6.4.1.2
   Acetyl-CoA + ATP + Bicarbonate → ADP + H+ + Malonyl-CoA + Phosphate  (cytosol)
   Genes: accB and accC and accD and accA

4. Malonyl-CoA-ACP transacylase, EC 2.3.1.86
   Acyl carrier protein + Malonyl-CoA ⇌ CoA + Malonyl-[acyl-carrier protein]  (cytosol)
   Genes: FOC79_RS07205

5. Beta-ketoacyl-ACP synthase, EC 2.3.1.86
   Acetyl-ACP + H+ + Malonyl-[acyl-carrier protein] → Acyl carrier protein + Acetoacetyl-ACP + CO2  (cytosol)
   Genes: fabF

6. Acetyl-CoA ACP transacylase, EC 2.3.1.86
   Acyl carrier protein + Acetyl-CoA ⇌ Acetyl-ACP + CoA  (cytosol)
   Genes: FOC79_RS07190 or fabF

7. Beta-ketoacyl-ACP synthase (2), EC 2.3.1.180
   Acetyl-CoA + H+ + Malonyl-[acyl-carrier protein] → Acetoacetyl-ACP + CO2 + CoA  (cytosol)
   Genes: FOC79_RS07190 or fabF

8. Malonyl-ACP decarboxylase, EC 4.1.1.87
   H+ + Malonyl-[acyl-carrier protein] → Acetyl-ACP + CO2  (cytosol)
   Genes: fabF

9. Acyl-CoA dehydrogenase (butanoyl-CoA), EC 1.3.99.3
   Butanoyl-CoA + FAD ⇌ Crotonoyl-CoA + FADH2  (cytosol)

10. Acyl-CoA dehydrogenase (hexanoyl-CoA), EC 1.3.99.3
   FAD + Hexanoyl-CoA (n-C6:0CoA) ⇌ FADH2 + Trans-Hex-2-enoyl-CoA  (cytosol)

Genes: FOC79_RS02075, accB, accC, accD, accA, FOC79_RS07190, fabF, FOC79_RS07205

Subsystem: Membrane Lipid Metabolism